Carbon fixation in photosynthetic organisms in Arthrobacter sp. Leaf145
Subsystem of Arthrobacter_sp__Leaf145_SEED_model (roschlec/phdproject), a genome-scale metabolic model of Arthrobacter sp. Leaf145. It holds 4 reactions and 6 genes.
The model file names no subsystems; reactions are grouped by the subsystem or pathway that their identifiers have in BiGG, VMH, KEGG or MetaCyc, so a group may be only a fragment of its pathway.

- Sedoheptulose 1,7-bisphosphate ⇌ Glycerone-phosphate + D-Erythrose4-phosphate in the cytosol_0. Sedoheptulose 1,7-bisphosphate D-glyceraldehyde-3-phosphate-lyase (EC 4.1.2.-, 4.1.2.13), encoded by fig|1736274.4.peg.2098.
- D-fructose-6-phosphate + Glyceraldehyde3-phosphate ⇌ D-Xylulose5-phosphate + D-Erythrose4-phosphate in the cytosol_0. D Fructose 6 phosphate D glyceraldehyde 3 phosphate glycolaldehyde transferase (EC 2.2.1.1), encoded by fig|1736274.4.peg.2849 or fig|1736274.4.peg.1937 or fig|1736274.4.peg.1938.
- H2O + Sedoheptulose 1,7-bisphosphate → Phosphate + Sedoheptulose7-phosphate in the cytosol_0. Sedoheptulose 1,7-bisphosphate 1-phosphohydrolase (EC 3.1.3.11, 3.1.3.37), encoded by fig|1736274.4.peg.3377.
- Phosphate + D-fructose-6-phosphate → H2O + Acetylphosphate + D-Erythrose4-phosphate in the cytosol_0. D fructose 6 phosphate D erythrose 4 phosphate lyase adding phosphate acetyl phosphate forming (EC 4.1.2.22), encoded by fig|1736274.4.peg.3184.